One subsystem of Psychrobacter_sp_S38_bc33_testmultiplegenomes (TheMEMOLab/SalmonMicrobialGenomeAtlas_SMGA), a genome-scale metabolic model of an organism or community that the file does not name: 6 reactions and 6 genes.
The model file names no subsystems; reactions are grouped by the subsystem or pathway that their identifiers have in BiGG, VMH, KEGG or MetaCyc, so a group may be only a fragment of its pathway.

1. S Formylglutathione hydrolase, EC 3.1.2.12
   H2O + S-Formylglutathione <-> H+ + Reduced glutathione + Formate  (cytosol)
   Genes: Psychrobacter_sp._S38_bc33__testmultiplegenomes.RAST.CDS.594

2. S hydroxymethylglutathione synthase, EC 4.4.1.22
   Reduced glutathione + Formaldehyde <-> Hydroxymethylglutathione  (cytosol)
   Genes: unknown gene

3. S hydroxymethylglutathione dehydrogenase, EC 1.-.-.-, 1.1.1.284
   NAD+ + Hydroxymethylglutathione <-> H+ + NADH + S-Formylglutathione  (cytosol)
   Genes: Psychrobacter_sp._S38_bc33__testmultiplegenomes.RAST.CDS.533

4. ATP D fructose 6 phosphate 1 phosphotransferase, EC 2.7.1.11
   ATP + D-Fructose 6-phosphate -> H+ + ADP + D-Fructose 1,6-bisphosphate  (cytosol)
   Genes: unknown gene

5. D Fructose 1 6 bisphosphate 1 phosphohydrolase, EC 3.1.3.11
   H2O + D-Fructose 1,6-bisphosphate -> Phosphate + D-Fructose 6-phosphate  (cytosol)
   Genes: Psychrobacter_sp._S38_bc33__testmultiplegenomes.RAST.CDS.1702 or Psychrobacter_sp._S38_bc33__testmultiplegenomes.RAST.CDS.1701

6. D fructose 1 6 bisphosphate D glyceraldehyde 3 phosphate lyase glycerone phosphate forming, EC 4.1.2.13
   D-Fructose 1,6-bisphosphate <-> Dihydroxyacetone phosphate + Glyceraldehyde 3-phosphate  (cytosol)
   Genes: Psychrobacter_sp._S38_bc33__testmultiplegenomes.RAST.CDS.235 or Psychrobacter_sp._S38_bc33__testmultiplegenomes.RAST.CDS.1195

Genes: Psychrobacter_sp._S38_bc33__testmultiplegenomes.RAST.CDS.594, Psychrobacter_sp._S38_bc33__testmultiplegenomes.RAST.CDS.1702, Psychrobacter_sp._S38_bc33__testmultiplegenomes.RAST.CDS.1701, Psychrobacter_sp._S38_bc33__testmultiplegenomes.RAST.CDS.235, Psychrobacter_sp._S38_bc33__testmultiplegenomes.RAST.CDS.1195, Psychrobacter_sp._S38_bc33__testmultiplegenomes.RAST.CDS.533

Subsystem: Methane metabolism